Terpenoid backbone biosynthesis - Campylobacter jejuni subsp. jejuni 81-176
KEGG pathway cjj00900
Organism: Campylobacter jejuni subsp. jejuni 81-176 (Prokaryotes > Bacteria > Campylobacterota > Campylobacter)
Derived from the reference map by orthology, which does not show that the pathway is active here.
Class: Metabolism > Metabolism of terpenoids and polyketides

C5 isoprenoid biosynthesis, non-mevalonate pathway (module M00096, partly present)
1) D-Glyceraldehyde 3-phosphate + Pyruvate <=> 1-Deoxy-D-xylulose 5-phosphate. Pyruvate + D-Glyceraldehyde 3-phosphate <=> 1-Deoxy-D-xylulose 5-phosphate + CO2 (R05636, EC 2.2.1.7). Catalysed by 1-deoxy-D-xylulose-5-phosphate synthase: dxs (CJJ81176_0343).
2) 1-Deoxy-D-xylulose 5-phosphate => 2-C-Methyl-D-erythritol 4-phosphate. 2-C-Methyl-D-erythritol 4-phosphate + NADP+ <=> 1-Deoxy-D-xylulose 5-phosphate + NADPH + H+ (R05688, EC 1.1.1.267). Catalysed by 1-deoxy-D-xylulose-5-phosphate reductoisomerase: dxr (CJJ81176_1345).
3) 2-C-Methyl-D-erythritol 4-phosphate => 4-(Cytidine 5'-diphospho)-2-C-methyl-D-erythritol. 2-C-Methyl-D-erythritol 4-phosphate + CTP <=> 4-(Cytidine 5'-diphospho)-2-C-methyl-D-erythritol + Diphosphate (R05633, EC 2.7.7.60). Catalysed by 2-C-methyl-D-erythritol 4-phosphate cytidylyltransferase / 2-C-methyl-D-erythritol 2,4-cyclodiphosphate synthase: CJJ81176_1594.
4) 4-(Cytidine 5'-diphospho)-2-C-methyl-D-erythritol => 2-Phospho-4-(cytidine 5'-diphospho)-2-C-methyl-D-erythritol. 4-(Cytidine 5'-diphospho)-2-C-methyl-D-erythritol + ATP <=> 2-Phospho-4-(cytidine 5'-diphospho)-2-C-methyl-D-erythritol + ADP (R05634, EC 2.7.1.148). Catalysed by 4-diphosphocytidyl-2-C-methyl-D-erythritol kinase: ispE (CJJ81176_1122).
5) 2-Phospho-4-(cytidine 5'-diphospho)-2-C-methyl-D-erythritol => 2-C-Methyl-D-erythritol 2,4-cyclodiphosphate. 2-Phospho-4-(cytidine 5'-diphospho)-2-C-methyl-D-erythritol <=> 2-C-Methyl-D-erythritol 2,4-cyclodiphosphate + CMP (R05637, EC 4.6.1.12). Catalysed by 2-C-methyl-D-erythritol 4-phosphate cytidylyltransferase / 2-C-methyl-D-erythritol 2,4-cyclodiphosphate synthase: CJJ81176_1594.
6) 2-C-Methyl-D-erythritol 2,4-cyclodiphosphate => 1-Hydroxy-2-methyl-2-butenyl 4-diphosphate. 2-C-Methyl-D-erythritol 2,4-cyclodiphosphate + 2 Reduced ferredoxin <=> 1-Hydroxy-2-methyl-2-butenyl 4-diphosphate + H2O + 2 Oxidized ferredoxin (R08689, EC 1.17.7.1). Catalysed by (E)-4-hydroxy-3-methylbut-2-enyl-diphosphate synthase: ispG (CJJ81176_0709). Alternatively: 1-Hydroxy-2-methyl-2-butenyl 4-diphosphate + H2O + Oxidized flavodoxin <=> 2-C-Methyl-D-erythritol 2,4-cyclodiphosphate + Reduced flavodoxin (R10859, EC 1.17.7.3). Catalysed by (E)-4-hydroxy-3-methylbut-2-enyl-diphosphate synthase: ispG.
7) 1-Hydroxy-2-methyl-2-butenyl 4-diphosphate => Isopentenyl diphosphate. 1-Hydroxy-2-methyl-2-butenyl 4-diphosphate + 2 Reduced ferredoxin + 2 H+ <=> Isopentenyl diphosphate + 2 Oxidized ferredoxin + H2O (R05884, EC 1.17.7.4). Catalysed by 4-hydroxy-3-methylbut-2-en-1-yl diphosphate reductase: ispH (CJJ81176_0903).
8) Isopentenyl diphosphate <=> Dimethylallyl diphosphate. Reaction R01123. No gene is listed for this step.

C10-C20 isoprenoid biosynthesis, bacteria (module M00364, partly present)
1) Dimethylallyl diphosphate + Isopentenyl diphosphate => Geranyl diphosphate. Dimethylallyl diphosphate + Isopentenyl diphosphate <=> Diphosphate + Geranyl diphosphate (R01658, EC 2.5.1.1). Catalysed by geranylgeranyl diphosphate synthase, type II: ispA (CJJ81176_1635).
2) Geranyl diphosphate + Isopentenyl diphosphate => trans,trans-Farnesyl diphosphate. Geranyl diphosphate + Isopentenyl diphosphate <=> Diphosphate + trans,trans-Farnesyl diphosphate (R02003, EC 2.5.1.10). Catalysed by geranylgeranyl diphosphate synthase, type II: ispA.
3) trans,trans-Farnesyl diphosphate + Isopentenyl diphosphate => Geranylgeranyl diphosphate. trans,trans-Farnesyl diphosphate + Isopentenyl diphosphate <=> Diphosphate + Geranylgeranyl diphosphate (R02061, EC 2.5.1.29). Catalysed by geranylgeranyl diphosphate synthase, type II: ispA.

Further reactions
trans-Anhydromevalonate 5-phosphate => Isopentenyl phosphate. trans-Anhydromevalonate 5-phosphate <=> Isopentenyl phosphate + CO2 (R12895, EC 4.1.1.126). Catalysed by flavin prenyltransferase: CJJ81176_0789.
1-Hydroxy-2-methyl-2-butenyl 4-diphosphate => Dimethylallyl diphosphate. Dimethylallyl diphosphate + 2 Oxidized ferredoxin + H2O <=> 1-Hydroxy-2-methyl-2-butenyl 4-diphosphate + 2 Reduced ferredoxin + 2 H+ (R08210, EC 1.17.7.4). Catalysed by 4-hydroxy-3-methylbut-2-en-1-yl diphosphate reductase: ispH.
trans,trans-Farnesyl diphosphate => di-trans,poly-cis-Undecaprenyl diphosphate. trans,trans-Farnesyl diphosphate + 8 Isopentenyl diphosphate <=> di-trans,poly-cis-Undecaprenyl diphosphate + 8 Diphosphate (R06447, EC 2.5.1.31). Catalysed by undecaprenyl diphosphate synthase: uppS (CJJ81176_0841).
trans,trans-Farnesyl diphosphate => all-trans-Octaprenyl diphosphate. trans,trans-Farnesyl diphosphate + 5 Isopentenyl diphosphate <=> all-trans-Octaprenyl diphosphate + 5 Diphosphate (R09248, EC 2.5.1.90). Catalysed by octaprenyl-diphosphate synthase: CJJ81176_0566.
